Metabolic pathways - Moellerella wisconsensis (part 2 of 8)
KEGG pathway mwi01100
Organism: Moellerella wisconsensis (Prokaryotes > Bacteria > Enterobacteria > Moellerella)
Projected from a reference pathway through KEGG orthologs, so not all of it need apply to this organism.

Pentose phosphate pathway (Pentose phosphate cycle) (module M00004, complete in this genome):
(1) beta-D-Glucose 6-phosphate <=> D-Glucono-1,5-lactone 6-phosphate. beta-D-Glucose 6-phosphate + NADP+ <=> D-Glucono-1,5-lactone 6-phosphate + NADPH + H+ (R02736, EC 1.1.1.363, 1.1.1.49). Catalysed by glucose-6-phosphate 1-dehydrogenase: zwf (MNY66_00610), zwf (MNY66_07745). Alternatively: beta-D-Glucose 6-phosphate + NAD+ <=> D-Glucono-1,5-lactone 6-phosphate + NADH + H+ (R10907, EC 1.1.1.363). Catalysed by glucose-6-phosphate 1-dehydrogenase: zwf.
(2) D-Glucono-1,5-lactone 6-phosphate <=> 6-Phospho-D-gluconate. D-Glucono-1,5-lactone 6-phosphate + H2O <=> 6-Phospho-D-gluconate (R02035, EC 3.1.1.31). Catalysed by 6-phosphogluconolactonase: pgl (MNY66_04015).
(3) 6-Phospho-D-gluconate <=> D-Ribulose 5-phosphate. 6-Phospho-D-gluconate + NADP+ <=> D-Ribulose 5-phosphate + CO2 + NADPH + H+ (R01528, EC 1.1.1.44). Catalysed by 6-phosphogluconate dehydrogenase: gnd (MNY66_00605), gndA (MNY66_04285). Alternatively: 6-Phospho-D-gluconate + NAD+ <=> D-Ribulose 5-phosphate + CO2 + NADH + H+ (R10221, EC 1.1.1.343). Catalysed by 6-phosphogluconate dehydrogenase: gnd, gndA.
(4) D-Ribulose 5-phosphate <=> D-Xylulose 5-phosphate (R01529, EC 5.1.3.1). Catalysed by ribulose-phosphate 3-epimerase: rpe (MNY66_00290).
(5) From the product of step 3: D-Ribulose 5-phosphate <=> D-Ribose 5-phosphate. D-Ribose 5-phosphate <=> D-Ribulose 5-phosphate (R01056, EC 5.3.1.6). Catalysed by ribose 5-phosphate isomerase A: rpiA (MNY66_11095); ribose 5-phosphate isomerase B: MNY66_09120.
(6) D-Ribose 5-phosphate + D-Xylulose 5-phosphate <=> Sedoheptulose 7-phosphate + D-Glyceraldehyde 3-phosphate. Sedoheptulose 7-phosphate + D-Glyceraldehyde 3-phosphate <=> D-Ribose 5-phosphate + D-Xylulose 5-phosphate (R01641, EC 2.2.1.1). Catalysed by transketolase: tkt (MNY66_12765).
(7) Sedoheptulose 7-phosphate + D-Glyceraldehyde 3-phosphate <=> D-Erythrose 4-phosphate + D-Fructose 6-phosphate (R08575, EC 2.2.1.2). Catalysed by transaldolase: tal (MNY66_13250), MNY66_17105.
(8) D-Erythrose 4-phosphate + D-Xylulose 5-phosphate <=> D-Fructose 6-phosphate + D-Glyceraldehyde 3-phosphate. D-Fructose 6-phosphate + D-Glyceraldehyde 3-phosphate <=> D-Erythrose 4-phosphate + D-Xylulose 5-phosphate (R01067, EC 2.2.1.1). Catalysed by transketolase: tkt.
(9) D-Fructose 6-phosphate <=> alpha-D-Glucose 6-phosphate. alpha-D-Glucose 6-phosphate <=> D-Fructose 6-phosphate (R13199, EC 5.3.1.9). Catalysed by glucose-6-phosphate isomerase: pgi (MNY66_14065).
(10) alpha-D-Glucose 6-phosphate <=> beta-D-Glucose 6-phosphate (R02739, EC 5.1.3.15, 5.3.1.9). Catalysed by glucose-6-phosphate 1-epimerase: MNY66_08610; glucose-6-phosphate isomerase: pgi.

Valine/isoleucine biosynthesis, pyruvate => valine / 2-oxobutanoate => isoleucine (module M00019, complete in this genome):
(1) Pyruvate <=> (S)-2-Acetolactate. (S)-2-Acetolactate + CO2 <=> 2 Pyruvate (R00226, EC 2.2.1.6). Catalysed by acetolactate synthase I/II/III large subunit: ilvI (MNY66_11300), ilvB (MNY66_13715), ilvG (MNY66_14895); acetolactate synthase I/III small subunit: ilvN (MNY66_11295), ilvN (MNY66_13710); acetolactate synthase II small subunit: ilvM (MNY66_14890).
(2) (S)-2-Acetolactate <=> 3-Hydroxy-3-methyl-2-oxobutanoic acid (R05071, EC 1.1.1.86). Catalysed by ketol-acid reductoisomerase: ilvC (MNY66_14865).
(3) 3-Hydroxy-3-methyl-2-oxobutanoic acid => (R)-2,3-Dihydroxy-3-methylbutanoate. (R)-2,3-Dihydroxy-3-methylbutanoate + NADP+ <=> 3-Hydroxy-3-methyl-2-oxobutanoic acid + NADPH + H+ (R04440, EC 1.1.1.86). Catalysed by ketol-acid reductoisomerase: ilvC.
- Alternative to steps 2-3: (S)-2-Acetolactate => (R)-2,3-Dihydroxy-3-methylbutanoate. (R)-2,3-Dihydroxy-3-methylbutanoate + NADP+ <=> (S)-2-Acetolactate + NADPH + H+ (R04439, EC 1.1.1.86). Catalysed by ketol-acid reductoisomerase: ilvC.
(4) (R)-2,3-Dihydroxy-3-methylbutanoate <=> 3-Methyl-2-oxobutanoic acid. (R)-2,3-Dihydroxy-3-methylbutanoate <=> 3-Methyl-2-oxobutanoic acid + H2O (R04441, EC 4.2.1.9). Catalysed by dihydroxy-acid dehydratase: ilvD (MNY66_14880).
(5) 3-Methyl-2-oxobutanoic acid <=> L-Valine. L-Valine + 2-Oxoglutarate <=> 3-Methyl-2-oxobutanoic acid + L-Glutamate (R01214, EC 2.6.1.42). Catalysed by branched-chain amino acid aminotransferase: MNY66_14885.
(6) New starting compound: 2-Oxobutanoate <=> (S)-2-Aceto-2-hydroxybutanoate. Pyruvate + 2-Oxobutanoate <=> (S)-2-Aceto-2-hydroxybutanoate + CO2 (R08648, EC 2.2.1.6). Catalysed by acetolactate synthase I/II/III large subunit: ilvI, ilvB, ilvG; acetolactate synthase I/III small subunit: ilvN; acetolactate synthase II small subunit: ilvM.
(7) (S)-2-Aceto-2-hydroxybutanoate <=> (R)-3-Hydroxy-3-methyl-2-oxopentanoate (R05069, EC 1.1.1.86). Catalysed by ketol-acid reductoisomerase: ilvC.
(8) (R)-3-Hydroxy-3-methyl-2-oxopentanoate => (R)-2,3-Dihydroxy-3-methylpentanoate. (R)-2,3-Dihydroxy-3-methylpentanoate + NADP+ <=> (R)-3-Hydroxy-3-methyl-2-oxopentanoate + NADPH + H+ (R05068, EC 1.1.1.86). Catalysed by ketol-acid reductoisomerase: ilvC.
(9) (R)-2,3-Dihydroxy-3-methylpentanoate <=> (S)-3-Methyl-2-oxopentanoic acid. (R)-2,3-Dihydroxy-3-methylpentanoate <=> (S)-3-Methyl-2-oxopentanoic acid + H2O (R05070, EC 4.2.1.9). Catalysed by dihydroxy-acid dehydratase: ilvD.
(10) (S)-3-Methyl-2-oxopentanoic acid <=> L-Isoleucine. L-Isoleucine + 2-Oxoglutarate <=> (S)-3-Methyl-2-oxopentanoic acid + L-Glutamate (R02199, EC 2.6.1.42). Catalysed by branched-chain amino acid aminotransferase: MNY66_14885.

Heme biosynthesis, plants and bacteria, glutamate => heme (module M00121, complete in this genome):
(1) L-Glutamate <=> L-Glutamyl-tRNA(Glu). tRNA(Glu) + L-Glutamate + ATP <=> L-Glutamyl-tRNA(Glu) + Diphosphate + AMP (R05578, EC 6.1.1.17). Catalysed by glutamyl-tRNA synthetase: gltX (MNY66_10190).
(2) L-Glutamyl-tRNA(Glu) <=> (S)-4-Amino-5-oxopentanoate. L-Glutamyl-tRNA(Glu) + NADPH + H+ <=> (S)-4-Amino-5-oxopentanoate + tRNA(Glu) + NADP+ (R04109, EC 1.2.1.70). Catalysed by glutamyl-tRNA reductase: hemA (MNY66_07475).
(3) (S)-4-Amino-5-oxopentanoate <=> 5-Aminolevulinate. 5-Aminolevulinate <=> (S)-4-Amino-5-oxopentanoate (R02272, EC 5.4.3.8). Catalysed by glutamate-1-semialdehyde 2,1-aminomutase: hemL (MNY66_12450).
(4) 5-Aminolevulinate <=> Porphobilinogen. 2 5-Aminolevulinate <=> Porphobilinogen + 2 H2O (R00036, EC 4.2.1.24). Catalysed by porphobilinogen synthase: hemB (MNY66_08340).
(5) Porphobilinogen <=> Hydroxymethylbilane. 4 Porphobilinogen + H2O <=> Hydroxymethylbilane + 4 Ammonia (R00084, EC 2.5.1.61). Catalysed by hydroxymethylbilane synthase: hemC (MNY66_14730).
(6) Hydroxymethylbilane <=> Uroporphyrinogen III. Hydroxymethylbilane <=> Uroporphyrinogen III + H2O (R03165, EC 4.2.1.75). Catalysed by uroporphyrinogen-III synthase: hemD (MNY66_14735).
(7) Uroporphyrinogen III <=> Coproporphyrinogen III. Uroporphyrinogen III <=> Coproporphyrinogen III + 4 CO2 (R03197, EC 4.1.1.37). Catalysed by uroporphyrinogen decarboxylase: hemE (MNY66_01350).
(8) Coproporphyrinogen III <=> Protoporphyrinogen IX. Coproporphyrinogen III + Oxygen <=> Protoporphyrinogen IX + 2 CO2 + 2 H2O (R03220, EC 1.3.3.3). Catalysed by coproporphyrinogen III oxidase: hemF (MNY66_10315). Alternatively: Coproporphyrinogen III + 2 S-Adenosyl-L-methionine <=> Protoporphyrinogen IX + 2 CO2 + 2 L-Methionine + 2 5'-Deoxyadenosine (R06895, EC 1.3.98.3). Catalysed by oxygen-independent coproporphyrinogen III oxidase: hemN (MNY66_00840).
(9) Protoporphyrinogen IX <=> Protoporphyrin. Protoporphyrinogen IX + 3 Quinone <=> Protoporphyrin + 3 Hydroquinone (R09489, EC 1.3.5.3). Catalysed by menaquinone-dependent protoporphyrinogen oxidase: hemG (MNY66_13555).
(10) Protoporphyrin <=> Heme. Protoporphyrin + Fe2+ <=> Heme + 2 H+ (R00310, EC 4.98.1.1). Catalysed by protoporphyrin/coproporphyrin ferrochelatase: hemH (MNY66_12330).

Histidine biosynthesis, PRPP => histidine (module M00026, complete in this genome):
(1) 5-Phospho-alpha-D-ribose 1-diphosphate <=> 1-(5-Phospho-D-ribosyl)-ATP. 1-(5-Phospho-D-ribosyl)-ATP + Diphosphate <=> ATP + 5-Phospho-alpha-D-ribose 1-diphosphate (R01071, EC 2.4.2.17). Catalysed by ATP phosphoribosyltransferase: hisG (MNY66_04335).
(2) 1-(5-Phospho-D-ribosyl)-ATP <=> Phosphoribosyl-AMP. 1-(5-Phospho-D-ribosyl)-ATP + H2O <=> Phosphoribosyl-AMP + Diphosphate (R04035, EC 3.6.1.31). Catalysed by phosphoribosyl-AMP cyclohydrolase / phosphoribosyl-ATP pyrophosphohydrolase: hisIE (MNY66_04300).
(3) Phosphoribosyl-AMP <=> 5-(5-Phospho-D-ribosylaminoformimino)-1-(5-phosphoribosyl)-imidazole-4-carboxamide. Phosphoribosyl-AMP + H2O <=> 5-(5-Phospho-D-ribosylaminoformimino)-1-(5-phosphoribosyl)-imidazole-4-carboxamide (R04037, EC 3.5.4.19). Catalysed by phosphoribosyl-AMP cyclohydrolase / phosphoribosyl-ATP pyrophosphohydrolase: hisIE.
(4) 5-(5-Phospho-D-ribosylaminoformimino)-1-(5-phosphoribosyl)-imidazole-4-carboxamide <=> N-(5'-Phospho-D-1'-ribulosylformimino)-5-amino-1-(5''-phospho-D-ribosyl)-4-imidazolecarboxamide (R04640, EC 5.3.1.16). Catalysed by phosphoribosylformimino-5-aminoimidazole carboxamide ribotide isomerase: hisA (MNY66_04310).
(5) N-(5'-Phospho-D-1'-ribulosylformimino)-5-amino-1-(5''-phospho-D-ribosyl)-4-imidazolecarboxamide <=> D-erythro-1-(Imidazol-4-yl)glycerol 3-phosphate. N-(5'-Phospho-D-1'-ribulosylformimino)-5-amino-1-(5''-phospho-D-ribosyl)-4-imidazolecarboxamide + L-Glutamine <=> D-erythro-1-(Imidazol-4-yl)glycerol 3-phosphate + 1-(5'-Phosphoribosyl)-5-amino-4-imidazolecarboxamide + L-Glutamate (R04558, EC 4.3.2.10). Catalysed by imidazole glycerol-phosphate synthase subunit HisF: hisF (MNY66_04305); imidazole glycerol-phosphate synthase subunit HisH: hisH (MNY66_04315).
(6) D-erythro-1-(Imidazol-4-yl)glycerol 3-phosphate <=> 3-(Imidazol-4-yl)-2-oxopropyl phosphate. D-erythro-1-(Imidazol-4-yl)glycerol 3-phosphate <=> 3-(Imidazol-4-yl)-2-oxopropyl phosphate + H2O (R03457, EC 4.2.1.19). Catalysed by imidazoleglycerol-phosphate dehydratase / histidinol-phosphatase: hisB (MNY66_04320).
(7) 3-(Imidazol-4-yl)-2-oxopropyl phosphate <=> L-Histidinol phosphate. L-Histidinol phosphate + 2-Oxoglutarate <=> 3-(Imidazol-4-yl)-2-oxopropyl phosphate + L-Glutamate (R03243, EC 2.6.1.9). Catalysed by histidinol-phosphate aminotransferase: hisC (MNY66_04325).
(8) L-Histidinol phosphate <=> L-Histidinol. L-Histidinol phosphate + H2O <=> L-Histidinol + Orthophosphate (R03013, EC 3.1.3.15). Catalysed by imidazoleglycerol-phosphate dehydratase / histidinol-phosphatase: hisB.
(9) L-Histidinol <=> L-Histidinal. L-Histidinol + NAD+ <=> L-Histidinal + NADH + H+ (R03012, EC 1.1.1.23). Catalysed by histidinol dehydrogenase: hisD (MNY66_04330).
(10) L-Histidinal <=> L-Histidine. L-Histidinal + H2O + NAD+ <=> L-Histidine + NADH + H+ (R01163, EC 1.1.1.23). Catalysed by histidinol dehydrogenase: hisD.

KDO2-lipid A biosynthesis, Raetz pathway, LpxL-LpxM type (module M00060, complete in this genome):
(1) UDP-N-acetyl-alpha-D-glucosamine <=> UDP-3-O-(3-hydroxytetradecanoyl)-N-acetylglucosamine. (3R)-3-Hydroxytetradecanoyl-[acyl-carrier protein] + UDP-N-acetyl-alpha-D-glucosamine <=> Acyl-carrier protein + UDP-3-O-(3-hydroxytetradecanoyl)-N-acetylglucosamine (R04567, EC 2.3.1.129). Catalysed by UDP-N-acetylglucosamine acyltransferase: lpxA (MNY66_02805).
(2) UDP-3-O-(3-hydroxytetradecanoyl)-N-acetylglucosamine <=> UDP-3-O-(3-hydroxytetradecanoyl)-D-glucosamine. UDP-3-O-(3-hydroxytetradecanoyl)-N-acetylglucosamine + H2O <=> UDP-3-O-(3-hydroxytetradecanoyl)-D-glucosamine + Acetate (R04587, EC 3.5.1.108). Catalysed by UDP-3-O-[3-hydroxymyristoyl] N-acetylglucosamine deacetylase: lpxC (MNY66_11210).
(3) UDP-3-O-(3-hydroxytetradecanoyl)-D-glucosamine <=> UDP-2,3-bis(3-hydroxytetradecanoyl)glucosamine. UDP-3-O-(3-hydroxytetradecanoyl)-D-glucosamine + (3R)-3-Hydroxytetradecanoyl-[acyl-carrier protein] <=> UDP-2,3-bis(3-hydroxytetradecanoyl)glucosamine + Acyl-carrier protein (R04550, EC 2.3.1.191). Catalysed by UDP-3-O-[3-hydroxymyristoyl] glucosamine N-acyltransferase: lpxD (MNY66_02795).
(4) UDP-2,3-bis(3-hydroxytetradecanoyl)glucosamine <=> Lipid X. UDP-2,3-bis(3-hydroxytetradecanoyl)glucosamine + H2O <=> UMP + Lipid X (R04549, EC 3.6.1.54). Catalysed by UDP-2,3-diacylglucosamine hydrolase: MNY66_12225.
(5) UDP-2,3-bis(3-hydroxytetradecanoyl)glucosamine + Lipid X <=> Lipid A disaccharide. UDP-2,3-bis(3-hydroxytetradecanoyl)glucosamine + Lipid X <=> UDP + Lipid A disaccharide (R04606, EC 2.4.1.182). Catalysed by lipid-A-disaccharide synthase: lpxB (MNY66_02810).
(6) Lipid A disaccharide <=> 2,3,2'3'-Tetrakis(3-hydroxytetradecanoyl)-D-glucosaminyl-1,6-beta-D-glucosamine 1,4'-bisphosphate. ATP + Lipid A disaccharide <=> ADP + 2,3,2'3'-Tetrakis(3-hydroxytetradecanoyl)-D-glucosaminyl-1,6-beta-D-glucosamine 1,4'-bisphosphate (R04657, EC 2.7.1.130). Catalysed by tetraacyldisaccharide 4'-kinase: lpxK (MNY66_05020).
(7) 2,3,2'3'-Tetrakis(3-hydroxytetradecanoyl)-D-glucosaminyl-1,6-beta-D-glucosamine 1,4'-bisphosphate <=> 3-Deoxy-D-manno-octulosonyl-lipid IV(A). 2,3,2'3'-Tetrakis(3-hydroxytetradecanoyl)-D-glucosaminyl-1,6-beta-D-glucosamine 1,4'-bisphosphate + CMP-3-deoxy-D-manno-octulosonate <=> 3-Deoxy-D-manno-octulosonyl-lipid IV(A) + CMP (R04658, EC 2.4.99.12). Catalysed by 3-deoxy-D-manno-octulosonic-acid transferase: waaA (MNY66_15530).
(8) 3-Deoxy-D-manno-octulosonyl-lipid IV(A) <=> KDO2-lipid IVA. 3-Deoxy-D-manno-octulosonyl-lipid IV(A) + CMP-3-deoxy-D-manno-octulosonate <=> KDO2-lipid IVA + CMP (R05074, EC 2.4.99.13). Catalysed by 3-deoxy-D-manno-octulosonic-acid transferase: waaA.
(9) KDO2-lipid IVA <=> Lauroyl-KDO2-lipid IV(A). Dodecanoyl-[acyl-carrier protein] + KDO2-lipid IVA <=> Lauroyl-KDO2-lipid IV(A) + Acyl-carrier protein (R05146, EC 2.3.1.241). Catalysed by Kdo2-lipid IVA lauroyltransferase/acyltransferase: MNY66_05695.
(10) Lauroyl-KDO2-lipid IV(A) <=> KDO2-lipid A. Tetradecanoyl-[acp] + Lauroyl-KDO2-lipid IV(A) <=> KDO2-lipid A + Acyl-carrier protein (R05075, EC 2.3.1.243). Catalysed by lauroyl-Kdo2-lipid IVA myristoyltransferase: lpxM (MNY66_07730).

Glycolysis (Embden-Meyerhof pathway), glucose => pyruvate (module M00001, complete in this genome):
(1) alpha-D-Glucose <=> alpha-D-Glucose 6-phosphate. Polyphosphate + alpha-D-Glucose <=> Polyphosphate + alpha-D-Glucose 6-phosphate (R02189, EC 2.7.1.63). Catalysed by polyphosphate glucokinase: MNY66_07595.
(2) alpha-D-Glucose 6-phosphate <=> D-Fructose 6-phosphate. Reaction R13199 (pgi), as in step 9 of module M00004.
(3) D-Fructose 6-phosphate <=> D-Fructose 1,6-bisphosphate. ATP + D-Fructose 6-phosphate <=> ADP + D-Fructose 1,6-bisphosphate (R00756, EC 2.7.1.11). Catalysed by 6-phosphofructokinase 1: pfkA (MNY66_15420).
(4) D-Fructose 1,6-bisphosphate <=> Glycerone phosphate + D-Glyceraldehyde 3-phosphate (R01068, EC 4.1.2.13). Catalysed by fructose-bisphosphate aldolase, class II: fbaA (MNY66_12750).
(5) Glycerone phosphate <=> D-Glyceraldehyde 3-phosphate. D-Glyceraldehyde 3-phosphate <=> Glycerone phosphate (R01015, EC 5.3.1.1). Catalysed by triosephosphate isomerase (TIM): tpiA (MNY66_15410).
(6) D-Glyceraldehyde 3-phosphate <=> 3-Phospho-D-glyceroyl phosphate. D-Glyceraldehyde 3-phosphate + Orthophosphate + NAD+ <=> 3-Phospho-D-glyceroyl phosphate + NADH + H+ (R01061, EC 1.2.1.12). Catalysed by glyceraldehyde 3-phosphate dehydrogenase (phosphorylating): gapA (MNY66_08605).
(7) 3-Phospho-D-glyceroyl phosphate <=> 3-Phospho-D-glycerate. ATP + 3-Phospho-D-glycerate <=> ADP + 3-Phospho-D-glyceroyl phosphate (R01512, EC 2.7.2.3). Catalysed by phosphoglycerate kinase: pgk (MNY66_12755).
(8) 3-Phospho-D-glycerate <=> 2-Phospho-D-glycerate. 2-Phospho-D-glycerate <=> 3-Phospho-D-glycerate (R01518, EC 5.4.2.11). Catalysed by 2,3-bisphosphoglycerate-dependent phosphoglycerate mutase: gpmA (MNY66_03970); 2,3-bisphosphoglycerate-dependent phosphoglycerate mutase: gpmB (MNY66_13290).
(9) 2-Phospho-D-glycerate <=> Phosphoenolpyruvate. 2-Phospho-D-glycerate <=> Phosphoenolpyruvate + H2O (R00658, EC 4.2.1.11). Catalysed by enolase 1/2/3: eno (MNY66_12405).
(10) Phosphoenolpyruvate <=> Pyruvate. ATP + Pyruvate <=> ADP + Phosphoenolpyruvate (R00200, EC 2.7.1.40). Catalysed by pyruvate kinase: pykF (MNY66_07040), pyk (MNY66_07735).

Lysine biosynthesis, succinyl-DAP pathway, aspartate => lysine (module M00016, complete in this genome):
(1) L-Aspartate <=> 4-Phospho-L-aspartate. ATP + L-Aspartate <=> ADP + 4-Phospho-L-aspartate (R00480, EC 2.7.2.4). Catalysed by aspartate kinase: lysC (MNY66_14070); bifunctional aspartokinase / homoserine dehydrogenase 1: thrA (MNY66_13270); bifunctional aspartokinase / homoserine dehydrogenase 2: MNY66_15320.
(2) 4-Phospho-L-aspartate <=> L-Aspartate 4-semialdehyde. L-Aspartate 4-semialdehyde + Orthophosphate + NADP+ <=> 4-Phospho-L-aspartate + NADPH + H+ (R02291, EC 1.2.1.11). Catalysed by aspartate-semialdehyde dehydrogenase: asd (MNY66_00040).
(3) L-Aspartate 4-semialdehyde <=> (2S,4S)-4-Hydroxy-2,3,4,5-tetrahydrodipicolinate. L-Aspartate 4-semialdehyde + Pyruvate <=> (2S,4S)-4-Hydroxy-2,3,4,5-tetrahydrodipicolinate + H2O (R10147, EC 4.3.3.7). Catalysed by 4-hydroxy-tetrahydrodipicolinate synthase: dapA (MNY66_08900).
(4) (2S,4S)-4-Hydroxy-2,3,4,5-tetrahydrodipicolinate <=> 2,3,4,5-Tetrahydrodipicolinate. 2,3,4,5-Tetrahydrodipicolinate + NAD+ + H2O <=> (2S,4S)-4-Hydroxy-2,3,4,5-tetrahydrodipicolinate + NADH + H+ (R04198, EC 1.17.1.8). Catalysed by 4-hydroxy-tetrahydrodipicolinate reductase: dapB (MNY66_13180). Alternatively: 2,3,4,5-Tetrahydrodipicolinate + NADP+ + H2O <=> (2S,4S)-4-Hydroxy-2,3,4,5-tetrahydrodipicolinate + NADPH + H+ (R04199, EC 1.17.1.8). Catalysed by 4-hydroxy-tetrahydrodipicolinate reductase: dapB.
(5) 2,3,4,5-Tetrahydrodipicolinate <=> N-Succinyl-2-L-amino-6-oxoheptanedioate. Succinyl-CoA + 2,3,4,5-Tetrahydrodipicolinate + H2O <=> CoA + N-Succinyl-2-L-amino-6-oxoheptanedioate (R04365, EC 2.3.1.117). Catalysed by 2,3,4,5-tetrahydropyridine-2,6-dicarboxylate N-succinyltransferase: dapD (MNY66_02730).
(6) N-Succinyl-2-L-amino-6-oxoheptanedioate <=> N-Succinyl-LL-2,6-diaminoheptanedioate. N-Succinyl-LL-2,6-diaminoheptanedioate + 2-Oxoglutarate <=> N-Succinyl-2-L-amino-6-oxoheptanedioate + L-Glutamate (R04475, EC 2.6.1.17). Catalysed by acetylornithine/N-succinyldiaminopimelate aminotransferase: MNY66_01105.
(7) N-Succinyl-LL-2,6-diaminoheptanedioate <=> LL-2,6-Diaminoheptanedioate. N-Succinyl-LL-2,6-diaminoheptanedioate + H2O <=> Succinate + LL-2,6-Diaminoheptanedioate (R02734, EC 3.5.1.18). Catalysed by succinyl-diaminopimelate desuccinylase: dapE (MNY66_08855).
(8) LL-2,6-Diaminoheptanedioate <=> meso-2,6-Diaminoheptanedioate (R02735, EC 5.1.1.7). Catalysed by diaminopimelate epimerase: dapF (MNY66_14710).
(9) meso-2,6-Diaminoheptanedioate <=> L-Lysine. meso-2,6-Diaminoheptanedioate <=> L-Lysine + CO2 (R00451, EC 4.1.1.20). Catalysed by diaminopimelate decarboxylase: lysA (MNY66_03245).

Methionine biosynthesis, aspartate => homoserine => methionine (module M00017, complete in this genome):
(1) L-Aspartate <=> 4-Phospho-L-aspartate. Reaction R00480 (lysC, thrA, MNY66_15320), as in step 1 of module M00016.
(2) 4-Phospho-L-aspartate <=> L-Aspartate 4-semialdehyde. Reaction R02291 (asd), as in step 2 of module M00016.
(3) L-Aspartate 4-semialdehyde <=> L-Homoserine. L-Homoserine + NAD+ <=> L-Aspartate 4-semialdehyde + NADH + H+ (R01773, EC 1.1.1.3). Catalysed by bifunctional aspartokinase / homoserine dehydrogenase 1: thrA; bifunctional aspartokinase / homoserine dehydrogenase 2: MNY66_15320. Alternatively: L-Homoserine + NADP+ <=> L-Aspartate 4-semialdehyde + NADPH + H+ (R01775, EC 1.1.1.3). Catalysed by bifunctional aspartokinase / homoserine dehydrogenase 1: thrA; bifunctional aspartokinase / homoserine dehydrogenase 2: MNY66_15320.
(4) L-Homoserine <=> O-Succinyl-L-homoserine. Succinyl-CoA + L-Homoserine <=> CoA + O-Succinyl-L-homoserine (R01777, EC 2.3.1.46). Catalysed by homoserine O-succinyltransferase/O-acetyltransferase: metA (MNY66_01410).
(5) O-Succinyl-L-homoserine <=> L-Cystathionine. O-Succinyl-L-homoserine + L-Cysteine <=> L-Cystathionine + Succinate (R03260, EC 2.5.1.48). Catalysed by cystathionine gamma-synthase: metB (MNY66_15325).
(6) From the product of step 3: L-Homoserine <=> O-Phospho-L-homoserine. ATP + L-Homoserine <=> ADP + O-Phospho-L-homoserine (R01771, EC 2.7.1.39). Catalysed by homoserine kinase: thrB (MNY66_13265).
(7) O-Phospho-L-homoserine <=> L-Cystathionine. Reaction R13363. No gene is listed for this step.
(8) L-Cystathionine <=> L-Homocysteine. L-Cystathionine + H2O <=> L-Homocysteine + Ammonia + Pyruvate (R01286, EC 4.4.1.13). Catalysed by cysteine-S-conjugate beta-lyase: metC (MNY66_13155).
(9) L-Homocysteine <=> L-Methionine. 5-Methyltetrahydrofolate + L-Homocysteine <=> Tetrahydrofolate + L-Methionine (R00946, EC 2.1.1.13). Catalysed by 5-methyltetrahydrofolate--homocysteine methyltransferase: metH (MNY66_14080). Alternatively: 5-Methyltetrahydropteroyltri-L-glutamate + L-Homocysteine <=> Tetrahydropteroyltri-L-glutamate + L-Methionine (R04405, EC 2.1.1.14). Catalysed by 5-methyltetrahydropteroyltriglutamate--homocysteine methyltransferase: metE (MNY66_13675).

Pimeloyl-ACP biosynthesis, BioC-BioH pathway, malonyl-ACP => pimeloyl-ACP (module M00572, complete in this genome):
(1) Malonyl-[acyl-carrier protein] <=> Malonyl-[acp] methyl ester. S-Adenosyl-L-methionine + Malonyl-[acyl-carrier protein] <=> S-Adenosyl-L-homocysteine + Malonyl-[acp] methyl ester (R09543, EC 2.1.1.197). Catalysed by malonyl-CoA O-methyltransferase: bioC (MNY66_04035).
(2) Malonyl-[acp] methyl ester <=> 3-Ketoglutaryl-[acp] methyl ester. Malonyl-[acp] methyl ester + Malonyl-[acyl-carrier protein] <=> 3-Ketoglutaryl-[acp] methyl ester + CO2 + Acyl-carrier protein (R10115, EC 2.3.1.179, 2.3.1.41). Catalysed by 3-oxoacyl-[acyl-carrier-protein] synthase I: fabB, MNY66_15810; 3-oxoacyl-[acyl-carrier-protein] synthase II: fabF, MNY66_15825.
(3) 3-Ketoglutaryl-[acp] methyl ester <=> 3-Hydroxyglutaryl-[acp] methyl ester. 3-Ketoglutaryl-[acp] methyl ester + NADPH + H+ <=> 3-Hydroxyglutaryl-[acp] methyl ester + NADP+ (R10116, EC 1.1.1.100). Catalysed by 3-oxoacyl-[acyl-carrier protein] reductase: fabG, MNY66_15820.
(4) 3-Hydroxyglutaryl-[acp] methyl ester <=> Enoylglutaryl-[acp] methyl ester. 3-Hydroxyglutaryl-[acp] methyl ester <=> Enoylglutaryl-[acp] methyl ester + H2O (R10117, EC 4.2.1.59). Catalysed by 3-hydroxyacyl-[acyl-carrier-protein] dehydratase: fabZ.
(5) Enoylglutaryl-[acp] methyl ester <=> Glutaryl-[acp] methyl ester. Enoylglutaryl-[acp] methyl ester + NADPH + H+ <=> Glutaryl-[acp] methyl ester + NADP+ (R10118, EC 1.3.1.10). Catalysed by enoyl-[acyl-carrier protein] reductase I: fabI.
(6) Glutaryl-[acp] methyl ester <=> 3-Ketopimeloyl-[acp] methyl ester. Glutaryl-[acp] methyl ester + Malonyl-[acyl-carrier protein] <=> 3-Ketopimeloyl-[acp] methyl ester + CO2 + Acyl-carrier protein (R10119, EC 2.3.1.179, 2.3.1.41). Catalysed by 3-oxoacyl-[acyl-carrier-protein] synthase I: fabB, MNY66_15810; 3-oxoacyl-[acyl-carrier-protein] synthase II: fabF, MNY66_15825.
(7) 3-Ketopimeloyl-[acp] methyl ester <=> 3-Hydroxypimeloyl-[acp] methyl ester. 3-Ketopimeloyl-[acp] methyl ester + NADPH + H+ <=> 3-Hydroxypimeloyl-[acp] methyl ester + NADP+ (R10120, EC 1.1.1.100). Catalysed by 3-oxoacyl-[acyl-carrier protein] reductase: fabG, MNY66_15820.
(8) 3-Hydroxypimeloyl-[acp] methyl ester <=> Enoylpimeloyl-[acp] methyl ester. 3-Hydroxypimeloyl-[acp] methyl ester <=> Enoylpimeloyl-[acp] methyl ester + H2O (R10121, EC 4.2.1.59). Catalysed by 3-hydroxyacyl-[acyl-carrier-protein] dehydratase: fabZ.
(9) Enoylpimeloyl-[acp] methyl ester <=> Pimeloyl-[acyl-carrier protein] methyl ester. Enoylpimeloyl-[acp] methyl ester + NADPH + H+ <=> Pimeloyl-[acyl-carrier protein] methyl ester + NADP+ (R10122, EC 1.3.1.10). Catalysed by enoyl-[acyl-carrier protein] reductase I: fabI.
(10) Pimeloyl-[acyl-carrier protein] methyl ester <=> Pimeloyl-[acyl-carrier protein]. Pimeloyl-[acyl-carrier protein] methyl ester + H2O <=> Pimeloyl-[acyl-carrier protein] + Methanol (R09725, EC 3.1.1.85). Catalysed by pimeloyl-[acyl-carrier protein] methyl ester esterase: bioH (MNY66_00725).

Riboflavin biosynthesis, plants and bacteria, GTP => riboflavin/FMN/FAD (module M00125, complete in this genome):
(1) GTP <=> 2,5-Diamino-6-(5-phospho-D-ribosylamino)pyrimidin-4(3H)-one. GTP + 4 H2O <=> Formate + 2,5-Diamino-6-(5-phospho-D-ribosylamino)pyrimidin-4(3H)-one + 2 Orthophosphate (R00425, EC 3.5.4.25). Catalysed by GTP cyclohydrolase II: ribA (MNY66_08335).
(2) 2,5-Diamino-6-(5-phospho-D-ribosylamino)pyrimidin-4(3H)-one <=> 5-Amino-6-(5'-phosphoribosylamino)uracil. 2,5-Diamino-6-(5-phospho-D-ribosylamino)pyrimidin-4(3H)-one + H2O <=> 5-Amino-6-(5'-phosphoribosylamino)uracil + Ammonia (R03459, EC 3.5.4.26). Catalysed by diaminohydroxyphosphoribosylaminopyrimidine deaminase / 5-amino-6-(5-phosphoribosylamino)uracil reductase: ribD (MNY66_13035).
(3) 5-Amino-6-(5'-phosphoribosylamino)uracil <=> 5-Amino-6-(5'-phospho-D-ribitylamino)uracil. 5-Amino-6-(5'-phospho-D-ribitylamino)uracil + NADP+ <=> 5-Amino-6-(5'-phosphoribosylamino)uracil + NADPH + H+ (R03458, EC 1.1.1.193). Catalysed by diaminohydroxyphosphoribosylaminopyrimidine deaminase / 5-amino-6-(5-phosphoribosylamino)uracil reductase: ribD.
(4) 5-Amino-6-(5'-phospho-D-ribitylamino)uracil <=> 5-Amino-6-(1-D-ribitylamino)uracil. 5-Amino-6-(5'-phospho-D-ribitylamino)uracil + H2O <=> 5-Amino-6-(1-D-ribitylamino)uracil + Orthophosphate (R07280, EC 3.1.3.104). Catalysed by FMN hydrolase / 5-amino-6-(5-phospho-D-ribitylamino)uracil phosphatase: yigB (MNY66_14695).
(5) New starting compound: D-Ribulose 5-phosphate <=> L-3,4-Dihydroxybutan-2-one 4-phosphate. D-Ribulose 5-phosphate <=> L-3,4-Dihydroxybutan-2-one 4-phosphate + Formate (R07281, EC 4.1.99.12). Catalysed by 3,4-dihydroxy 2-butanone 4-phosphate synthase: ribB (MNY66_02420).
(6) 5-Amino-6-(1-D-ribitylamino)uracil + L-3,4-Dihydroxybutan-2-one 4-phosphate <=> 6,7-Dimethyl-8-(D-ribityl)lumazine. 5-Amino-6-(1-D-ribitylamino)uracil + L-3,4-Dihydroxybutan-2-one 4-phosphate <=> 6,7-Dimethyl-8-(D-ribityl)lumazine + 2 H2O + Orthophosphate (R04457, EC 2.5.1.78). Catalysed by 6,7-dimethyl-8-ribityllumazine synthase: ribE (MNY66_13030).
(7) 6,7-Dimethyl-8-(D-ribityl)lumazine <=> Riboflavin. 2 6,7-Dimethyl-8-(D-ribityl)lumazine <=> Riboflavin + 5-Amino-6-(1-D-ribitylamino)uracil (R00066, EC 2.5.1.9). Catalysed by riboflavin synthase: MNY66_07060.
(8) Riboflavin <=> FMN. ATP + Riboflavin <=> ADP + FMN (R00549, EC 2.7.1.26). Catalysed by riboflavin kinase / FMN adenylyltransferase: ribF (MNY66_13205).
(9) FMN <=> FAD. ATP + FMN <=> Diphosphate + FAD (R00161, EC 2.7.7.2). Catalysed by riboflavin kinase / FMN adenylyltransferase: ribF.

Menaquinone biosynthesis, chorismate (+ polyprenyl-PP) => menaquinol (module M00116, complete in this genome):
(1) Chorismate <=> Isochorismate (R01717, EC 5.4.4.2). Catalysed by menaquinone-specific isochorismate synthase: MNY66_09790.
(2) Isochorismate <=> 2-Succinyl-5-enolpyruvyl-6-hydroxy-3-cyclohexene-1-carboxylate. Isochorismate + 2-Oxoglutarate <=> 2-Succinyl-5-enolpyruvyl-6-hydroxy-3-cyclohexene-1-carboxylate + CO2 (R08165, EC 2.2.1.9). Catalysed by 2-succinyl-5-enolpyruvyl-6-hydroxy-3-cyclohexene-1-carboxylate synthase: menD (MNY66_09785).
(3) 2-Succinyl-5-enolpyruvyl-6-hydroxy-3-cyclohexene-1-carboxylate <=> (1R,6R)-6-Hydroxy-2-succinylcyclohexa-2,4-diene-1-carboxylate. 2-Succinyl-5-enolpyruvyl-6-hydroxy-3-cyclohexene-1-carboxylate <=> (1R,6R)-6-Hydroxy-2-succinylcyclohexa-2,4-diene-1-carboxylate + Pyruvate (R08166, EC 4.2.99.20). Catalysed by 2-succinyl-6-hydroxy-2,4-cyclohexadiene-1-carboxylate synthase: menH (MNY66_09780).
(4) (1R,6R)-6-Hydroxy-2-succinylcyclohexa-2,4-diene-1-carboxylate <=> 2-Succinylbenzoate. 2-Succinylbenzoate + H2O <=> (1R,6R)-6-Hydroxy-2-succinylcyclohexa-2,4-diene-1-carboxylate (R04031, EC 4.2.1.113). Catalysed by o-succinylbenzoate synthase: menC (MNY66_09770).
(5) 2-Succinylbenzoate <=> 2-Succinylbenzoyl-CoA. ATP + 2-Succinylbenzoate + CoA <=> AMP + Diphosphate + 2-Succinylbenzoyl-CoA (R04030, EC 6.2.1.26). Catalysed by o-succinylbenzoate---CoA ligase: menE (MNY66_09765).
(6) 2-Succinylbenzoyl-CoA <=> 1,4-Dihydroxy-2-naphthoyl-CoA. 2-Succinylbenzoyl-CoA <=> 1,4-Dihydroxy-2-naphthoyl-CoA + H2O (R07263, EC 4.1.3.36). Catalysed by naphthoate synthase: menB (MNY66_09775).
(7) 1,4-Dihydroxy-2-naphthoyl-CoA <=> 1,4-Dihydroxy-2-naphthoate. 1,4-Dihydroxy-2-naphthoyl-CoA + H2O <=> 1,4-Dihydroxy-2-naphthoate + CoA (R07262, EC 3.1.2.28). Catalysed by 1,4-dihydroxy-2-naphthoyl-CoA hydrolase: MNY66_06995.
(8) 1,4-Dihydroxy-2-naphthoate + all-trans-Polyprenyl diphosphate <=> Demethylmenaquinol. all-trans-Polyprenyl diphosphate + 1,4-Dihydroxy-2-naphthoate <=> Demethylmenaquinol + Diphosphate + CO2 (R10757, EC 2.5.1.74). Catalysed by 1,4-dihydroxy-2-naphthoate polyprenyltransferase: MNY66_15365.
(9) Demethylmenaquinol <=> Menaquinol. Demethylmenaquinol + S-Adenosyl-L-methionine <=> Menaquinol + S-Adenosyl-L-homocysteine (R09736, EC 2.1.1.163). Catalysed by demethylmenaquinone methyltransferase / 2-methoxy-6-polyprenyl-1,4-benzoquinol methylase: ubiE (MNY66_13630).

Ubiquinone biosynthesis, prokaryotes, chorismate (+ polyprenyl-PP) => ubiquinol (module M00117, complete in this genome):
(1) Chorismate <=> 4-Hydroxybenzoate. 4-Hydroxybenzoate + Pyruvate <=> Chorismate (R01302, EC 4.1.3.40). Catalysed by chorismate lyase: ubiC (MNY66_14060).
(2) 4-Hydroxybenzoate + all-trans-Polyprenyl diphosphate <=> 4-Hydroxy-3-polyprenylbenzoate. all-trans-Polyprenyl diphosphate + 4-Hydroxybenzoate <=> 4-Hydroxy-3-polyprenylbenzoate + Diphosphate (R05000, EC 2.5.1.39). Catalysed by 4-hydroxybenzoate polyprenyltransferase: ubiA (MNY66_14055).
